One subsystem of AGORA2 Bacillus mycoides VD078, a genome-scale metabolic model of Bacillus mycoides VD078, version 2.01: 3 reactions and 1 gene.

1. 3-fluorocyclohexadiene-cis,cis-1,2-diol-1-carboxylate:NAD+oxidoreductase (decarboxylating)
   3-Fluorocyclohexadiene-cis,cis-1,2-diol-1-carboxylate + NAD+ -> 3-Fluorocatechol + CO2 + NADH  (cytosol)
   Genes: WP_002127287.1

2. 4-fluorocyclohexadiene-cis,cis-1,2-diol-1-carboxylate:NAD+oxidoreductase (decarboxylating)
   4-Fluorocyclohexadiene-cis,cis-1,2-diol-1-carboxylate + NAD+ <-> 4-Fluorocatechol + CO2 + NADH  (cytosol)
   Genes: WP_002127287.1

3. 5-Fluorocyclohexadiene-cis,cis-1,2-diol-1-carboxylate:NAD+oxidoreductase (decarboxylating)
   5-Fluorocyclohexadiene-cis,cis-1,2-diol-1-carboxylate + NAD+ <-> 4-Fluorocatechol + CO2 + NADH  (cytosol)
   Genes: WP_002127287.1

Subsystem: Fluorobenzoate degradation